SRR9205980.asm1 (Gibbons-Lab/2021_microbiome_course_data): genome-scale metabolic model of an organism or community that the file does not name
File SRR9205980.asm1.xml.gz in the GitHub repository Gibbons-Lab/2021_microbiome_course_data.
Description: This model was built with CarveMe version 1.5.1

The model has 2011 reactions, 1246 metabolites and 520 genes. Metabolites by compartment: cytosol 823, periplasm 219, extracellular space 204.
The model file names no subsystems; reactions are grouped by the subsystem or pathway that their identifiers have in BiGG, VMH, KEGG or MetaCyc, so a group may be only a fragment of its pathway.

Subsystems (reactions, genes):
- Exchange and demand reactions: 197, 0
- Transport, Inner Membrane: 159, 48
- Transport: 106, 55
- Nucleotide Salvage Pathway: 103, 45
- Glycerophospholipid metabolism: 94, 12
- Alternate Carbon Metabolism: 91, 75
- Cofactor and Prosthetic Group Biosynthesis: 91, 77
- PHAs Metabolism: 73, 3
- Transport, Outer Membrane Porin: 70, 2
- Inorganic Ion Transport and Metabolism: 51, 35
- Nucleotide Metabolism: 46, 18
- Cell Envelope Biosynthesis: 45, 28
- Transport, extracellular: 34, 20
- Amino Acid Metabolism: 31, 20
- Glycolysis / Gluconeogenesis: 29, 36
- Purine and Pyrimidine Biosynthesis: 28, 28
- Reactions with no subsystem: 27, 21
- Arginine and proline metabolism: 26, 21
- Transport, Outer Membrane: 23, 7
- Methionine Metabolism: 23, 12
- Oxidative Phosphorylation: 23, 26
- Histidine metabolism: 21, 15
- Pyruvate metabolism: 20, 24
- Valine, leucine, and isoleucine metabolism: 20, 15
- Tyrosine, Tryptophan, and Phenylalanine Metabolism: 18, 16
- Butanoate metabolism: 17, 12
- Murein Recycling: 17, 9
- Pyrimidine metabolism: 17, 5
- Folate Metabolism: 16, 15
- Transport, solvent extrusion: 16, 7
- Threonine and Lysine Metabolism: 16, 21
- Fatty Acid Metabolism: 16, 6
- Cofactor and Prosthetic Group Metabolism: 16, 19
- Cysteine Metabolism: 15, 15
- Glycine and Serine Metabolism: 14, 15
- Membrane Lipid Metabolism: 13, 9
- Amino acids and related molecules: 13, 12
- Citric Acid Cycle: 12, 12
- Pentose phosphate pathway: 12, 10
- Xenobiotic tolerance: 11, 3
- Nucleotides and nucleic acids: 10, 6
- ATP-driven transport: 10, 4
- Starch and sucrose metabolism: 10, 11
- Alanine and Aspartate Metabolism: 9, 10
- Murein Biosynthesis: 9, 5
- Central Metabolism: 8, 12
- Purine metabolism: 8, 5
- Polyprenyl Metabolism: 8, 4
- Glutamate metabolism: 8, 10
- Metabolite Repair: 8, 1
- Lysine biosynthesis: 7, 6
- Glycine, serine and threonine metabolism: 7, 9
- Fructose and mannose metabolism: 6, 4
- Folate biosynthesis: 6, 3
- NAD Metabolism: 6, 6
- Valine, leucine and isoleucine degradation: 6, 3
- Iron uptake and metabolism: 6, 4
- Lipid Metabolism: 6, 4
- Lipids: 5, 6
- Fatty Acid Degradation: 5, 6
- Nucleotides: 5, 2
- Nitrogen metabolism: 5, 4
- Methylglyoxal Metabolism: 5, 7
- Pyrimidine catabolism: 5, 2
- Fatty acid activation: 5, 5
- Carbohydrates and related molecules: 5, 4
- Anaplerotic Reactions: 5, 5
- Pentose and glucuronate interconversions: 4, 2
- Propanoate metabolism: 4, 2
- Selenoamino acid metabolism: 4, 3
- Transport, ABC system: 4, 5
- Alginate biosynthesis: 4, 2
- Aromatic Compound degradation: 4, 2
- Heavy Metal Tolerance: 4, 2
- Redox Metabolism: 4, 4
- Galactose metabolism: 4, 3
- Fatty acid synthesis: 4, 6
- Terpenoid backbone biosynthesis: 4, 3
- Xylan Metabolism: 4, 2
- Carbohydrate Metabolism: 3, 2
- Amino acid metabolism: Valine, Leucine and Isoleucine biosynthesis: 3, 2
- Riboflavin metabolism: 3, 4
- Energy Production and Conversion: 3, 3
- Purine metabolism (De novo): 3, 4
- Phenylalanine, tyrosine and tryptophan biosynthesis: 3, 2
- Secondary transporters: 3, 3
- Alternate Carbon and Nitrogen source, D Amino acids Metabolism: 3, 1
- Glyoxylate and dicarboxylate metabolism: 3, 4
- One carbon pool by folate: 3, 5
- Stickland Reaction: 3, 2
- Channel-type facilitator: 3, 6
- Cell Wall/Membrane/Envelope Metabolism: 3, 3
- TCA cycle: 3, 5
- Alternate Carbon: 2, 1
- Pantothenate and CoA biosynthesis: 2, 2
- Transport of unknown mechanism: 2, 0
- beta-Alanine metabolism: 2, 3
- Sulfur metabolism: 2, 1
- Nicotinate and nicotinamide metabolism: 2, 1
- ROS Detoxification: 2, 3
- Energy Metabolism: 2, 3
- Glucan Metabolism: 2, 2
- Mannan Metabolism: 2, 1
- Biomass and maintenance functions: 2, 2
- Gluconeogenesis: 2, 1
- Aminosugar metabolism: 2, 3
- Urea cycle and metabolism of amino groups: 1, 0
- PHB byosynthesis: 1, 1
- Aminosugars metabolism: 1, 0
- Alternate Carbon, Butanediol Metabolism: 1, 1
- Amino acid metabolism: Cysteine and Methionine metabolism: 1, 1
- IMP Biosynthesis: 1, 2
- Glycerolipid metabolism: 1, 3
- Ubiquinone Biosynthesis: 1, 1
- Cofactor and Prosthetic Group Biosynthesis, Pantothenate and CoA Biosynthesis: 1, 1
- Urea cycle/amino group metabolism: 1, 1
- Cell Envelope Biosynthesis, Cellulose Metabolism: 1, 1
- Other Amino Acid Metabolism: 1, 2
- Other function: 1, 1
- Membrane bioenergetics: 1, 2
- Cholesterol metabolism: 1, 3
- Putative Transporters: 1, 1
- Glyoxylate Metabolism: 1, 1
- Photorespiration/Glyoxylate Degredation: 1, 1
- Glutathione metabolism: 1, 2
- Teichoic acid biosynthesis: 1, 1
- Sulfite metabolism: 1, 0
- Citrate cycle (TCA cycle): 1, 1
- Fatty acid elongation: 1, 5
- Laminarine Metabolism: 1, 2
- Lysine metabolism: 1, 1
- Cofactor and Prosthetic Group Biosynthesis, Terpenoid backbone biosynthesis: 1, 1
- Inositol phosphate metabolism: 1, 0
- Cofactor biosynthesis: Folate biosynthesis: 1, 2
- Other: 1, 0
- NO3 transport: 1, 0
- Nitrite metabolism: 1, 1
- Ubiquinone and other terpenoid-quinone biosynthesis: 1, 0
- Vitamin B6 metabolism: 1, 0
- Aromatic Compounds Degradation, Phenylacetyl CoA Catabolom: 1, 0
- Vitamins and Cofactor Biosynthesis: 1, 1
- CoA Biosynthesis: 1, 1
- Translation: 1, 1
- PEP-dependent transporter: 1, 1
- Glycogen and sucrose metabolism: 1, 1
- Thiamine metabolism: 1, 0
- Tryptophan metabolism: 1, 2
- Peptidoglycan Metabolism: 1, 1

Biomass reaction Biomass reaction: 0.000223 10-Formyltetrahydrofolate + 0.513689 L-Alanine + 0.000223 S-Adenosyl-L-methionine + 0.295792 L-Arginine + 0.241055 L-Asparagine + 0.241055 L-Aspartate + 54.1248 ATP + 0.005205 Calcium + 0.005205 Chloride + 0.000576 Coenzyme A + 0.0001 Co2+ + 0.133508 CTP + 0.000709 Copper + 0.09158 L-Cysteine + 0.026166 DATP + 0.027017 DCTP + 0.027017 DGTP + 0.026166 DTTP + 0.000223 Flavin adenine dinucleotide oxidized + 0.006715 Fe2+ + 0.007808 Iron (Fe3+) + 0.26316 L-Glutamine + 0.26316 L-Glutamate + 0.612638 Glycine + 0.215096 GTP + 48.6015 H2O + 0.094738 L-Histidine + 0.290529 L-Isoleucine + 0.195193 Potassium + 0.450531 L-Leucine + 0.343161 L-Lysine + 0.153686 L-Methionine + 0.008675 Magnesium + 0.000223 5,10-Methylenetetrahydrofolate + 0.000691 Manganese + 0.0001 Menaquinol 8 + 0.001831 Nicotinamide adenine dinucleotide + 0.000447 Nicotinamide adenine dinucleotide phosphate + 0.185265 L-Phenylalanine + 0.221055 L-Proline + 0.000223 Pyridoxal 5'-phosphate + 0.000223 Riboflavin C17H20N4O6 + 0.215792 L-Serine + 0.004338 Sulfate + 0.000223 5,6,7,8-Tetrahydrofolate + 0.000223 Thiamine diphosphate + 0.253687 L-Threonine + 0.056843 L-Tryptophan + 0.137896 L-Tyrosine + 0.1 Undecaprenyl-diphospho-N-acetylmuramoyl-(N-acetylglucosamine)-L-ala-D-glu-meso-2,6-diaminopimeloyl-D-ala-D-ala + 0.144104 UTP + 0.423162 L-Valine + 0.000341 Zinc => 53.95 ADP + 53.95 H+ + 53.9457 Phosphate + 0.773903 Diphosphate